AGORA2 Escherichia coli KTE166: Nucleotide interconversion
Organism: Escherichia coli KTE166
85 reactions and 71 genes.

1. 2,3-Cyclic UMP 3-nucleotidohydrolase (23PDE2), EC 3.1.4.16
   2,3-cyclic UMP(1-) + H2O => 3-UMP(2-) + H+  (cytosol)
   Genes: WKI_RS00960
   MetaNetX MNXR34

2. 2,3-Cyclic CMP 3-nucleotidohydrolase (23PDE4), EC 3.1.4.16
   2,3-Cyclic CMP + H2O => 3-cmp + H+  (cytosol)
   Genes: WKI_RS00960
   MetaNetX MNXR35

3. 2,3-Cyclic AMP 3-nucleotidohydrolase (23PDE7), EC 3.1.4.16
   2,3-Cyclic AMP + H2O => 3-AMP(2-) + H+  (cytosol)
   Genes: WKI_RS00960
   MetaNetX MNXR36

4. 2,3-Cyclic GMP 3-nucleotidohydrolase (23PDE9), EC 3.1.4.16
   2,3-Cyclic GMP + H2O => 3-GMP + H+  (cytosol)
   Genes: WKI_RS00960
   MetaNetX MNXR37

5. Adenylate Kinase (ADK1), EC 2.7.4.3
   AMP + ATP <=> 2 ADP  (cytosol)
   Genes: 1169397.3.584_17.peg
   Rhea 12976; KEGG R00127; MetaNetX MNXR95450

6. adenylate kinase (Inorganic triphosphate) (ADK2), EC 2.7.4.3
   AMP + triphosphate(5-) <=> ADP + Diphosphate  (cytosol)
   Genes: WP_001220233.1 or WKI_RS19715
   MetaNetX MNXR480

7. Adentylate Kinase (GTP) (ADK3), EC 2.7.4.10, 2.7.4.4
   AMP + GTP <=> ADP + GDP  (cytosol)
   Genes: 1169397.3.584_17.peg
   MetaNetX MNXR95452

8. Adenylate Cyclase (ADNCYC), EC 4.6.1.1
   ATP => 3,5-cyclic AMP(1-) + Diphosphate  (cytosol)
   Genes: (WKI_RS06880 or WP_000281680.1 or WKI_RS03055) or (WKI_RS06880 or WP_000281680.1 or WKI_RS03055)
   Rhea 15392; KEGG R00089; MetaNetX MNXR95444

9. 3, 5-Cyclic-Nucleotide Phosphodiesterase (PDE1), EC 3.1.4.17, 3.1.4.53
   3,5-cyclic AMP(1-) + H2O => AMP + H+  (cytosol)
   Genes: WKI_RS06980 or WKI_RS06375
   Rhea 25280; KEGG R00191; MetaNetX MNXR95886

10. ADPribose Diphosphatase (ADPRDP), EC 3.6.1.13
   ADPribose + H2O => AMP + 2 H+ + alpha-D-Ribose 5-phosphate  (cytosol)
   Genes: WKI_RS06970
   MetaNetX MNXR95480

11. AMP nucleosidase (AMPN), EC 3.2.2.4
   AMP + H2O => Adenine + alpha-D-Ribose 5-phosphate  (cytosol)
   Genes: WP_001060231.1 or WKI_RS11915
   MetaNetX MNXR68363

12. adenine deaminase (ADD), EC 3.5.4.2
   Adenine + H2O + H+ => Hypoxanthine + Ammonium  (cytosol)
   Genes: WKI_RS03735 or WP_001065694.1
   Rhea 23691; KEGG R01244; MetaNetX MNXR95443

13. hypoxanthine dehydrogenase (HXAND), EC 1.17.1.4
   H2O + Hypoxanthine + NAD+ => H+ + NADH + Xanthine  (cytosol)
   Genes: WKI_RS20565 or WKI_RS07920 or WKI_RS07915 or WKI_RS07910
   Rhea 24673; KEGG R01768; MetaNetX MNXR100747

14. Purine-Nucleoside Phosphorylase (Xanthosine) (PUNP7), EC 2.4.2.-, 2.4.2.1
   phosphate + xanthosine <=> alpha-D-Ribose 1-phosphate + Xanthine  (cytosol)
   Genes: WKI_RS21885 or WP_000224877.1
   Rhea 27641; KEGG R02297; MetaNetX MNXR103349

15. Purine-Nucleoside Phosphorylase (Adenosine) (PUNP1), EC 2.4.2.1
   Adenosine + phosphate <=> Adenine + alpha-D-Ribose 1-phosphate  (cytosol)
   Genes: WKI_RS21885 or WP_000224877.1
   Rhea 27645; KEGG R01561; MetaNetX MNXR103343

16. Ap4A hydrolase (AP4AH), EC 3.6.1.41
   P(1),P(4)-bis(5-adenosyl) tetraphosphate(4-) + H2O => 2 ADP + 2 H+  (cytosol)
   Genes: WKI_RS21575
   MetaNetX MNXR734

17. 3, 5-Bisphosphate Nucleotidase (BPNT), EC 3.1.3.7, 3.1.3.97
   H2O + adenosine 3,5-bismonophosphate(4-) => AMP + phosphate  (cytosol)
   Genes: WKI_RS00955
   Rhea 10043; KEGG R00188; MetaNetX MNXR96321

18. 3,5-Cyclic-nucleotide 5-nucleotidohydrolase (CNNH)
   3,5-Cyclic nucleotide + H2O <=> Nucleoside 5-phosphate  (cytosol)
   Genes: WKI_RS06375 or WKI_RS06980

19. ATPcytidine 5-Phosphotransferase (CYTDK1), EC 2.7.1.213, 2.7.1.48
   ATP + Cytidine => ADP + CMP + H+  (cytosol)
   Genes: WKI_RS11620 or WP_001295424.1 or (WP_001774978.1 or WKI_RS08275)
   Rhea 24677; KEGG R00513; MetaNetX MNXR97041

20. cytidine kinase (GTP) (CYTDK2), EC 2.7.1.213, 2.7.1.48
   Cytidine + GTP => CMP + GDP + H+  (cytosol)
   Genes: WKI_RS11620 or WP_001295424.1 or (WP_001774978.1 or WKI_RS08275)
   Rhea 28165; KEGG R00517; MetaNetX MNXR97042

21. Cytidylate Kinase (CMP) (CYTK1), EC 2.7.4.14, 2.7.4.25
   ATP + CMP <=> ADP + CDP  (cytosol)
   Genes: WKI_RS17420 or WP_000125016.1
   Rhea 11603; KEGG R00512; MetaNetX MNXR97047

22. adenylate kinase (CTP) (ADK5)
   AMP + CTP <=> ADP + CDP  (cytosol)
   Genes: 1169397.3.584_17.peg

23. Nucleoside-Diphosphate Kinase (ATP:CDP) (NDPK3), EC 2.7.4.6
   ATP + CDP <=> ADP + CTP  (cytosol)
   Genes: WKI_RS09530 or WP_000963837.1
   Rhea 25240; KEGG R00570; MetaNetX MNXR101936

24. dCTP deaminase (DCTPD2), EC 3.5.4.13
   CTP + H2O + H+ => Ammonium + UTP  (cytosol)
   Genes: WP_001234767.1 or WKI_RS11625
   MetaNetX MNXR82167

25. CTP Synthase (NH3) (CTPS1), EC 6.3.4.2
   ATP + Ammonium + UTP => ADP + CTP + 2 H+ + phosphate  (cytosol)
   Genes: WKI_RS08390 or (WP_000207683.1 or WKI_RS06155)
   Rhea 16600; KEGG R00571; MetaNetX MNXR96944

26. ribonucleoside-triphosphate reductase (CTP) (RNTR3), EC 1.17.4.2
   CTP + Reduced thioredoxin => dCTP + H2O + Oxidized thioredoxin  (cytosol)
   Genes: WKI_RS00850
   KEGG R02022; MetaNetX MNXR104076

27. adenylate kinase (dCTP) (ADK8)
   AMP + dCTP <=> ADP + dCDP  (cytosol)
   Genes: 1169397.3.584_17.peg

28. Cytidylate Kinase (dCMP) (CYTK2), EC 2.7.4.13, 2.7.4.14, 2.7.4.25
   ATP + dCMP <=> ADP + dCDP  (cytosol)
   Genes: WP_000125016.1 or WKI_RS17420
   Rhea 25097; KEGG R01665; MetaNetX MNXR97053

29. Nucleoside-Diphosphate Kinase (ATP:dCDP) (NDPK7), EC 2.7.4.6
   ATP + dCDP <=> ADP + dCTP  (cytosol)
   Genes: WKI_RS09530 or WP_000963837.1
   Rhea 27681; KEGG R02326; MetaNetX MNXR101939

30. dCTP deaminase (DCTPD), EC 3.5.4.13
   dCTP + H2O + H+ => dUTP + Ammonium  (cytosol)
   Genes: WKI_RS11625 or WP_001234767.1
   Rhea 22683; KEGG R02325; MetaNetX MNXR97201

31. adenylate kinase (dUTP) (ADK11)
   AMP + dUTP <=> ADP + dUDP  (cytosol)
   Genes: 1169397.3.584_17.peg

32. Nucleoside-Diphosphate Kinase (ATP:dUDP) (NDPK6), EC 2.7.4.6
   ATP + dUDP <=> ADP + dUTP  (cytosol)
   Genes: WKI_RS09530 or WP_000963837.1
   Rhea 28585; KEGG R02331; MetaNetX MNXR101938

33. ATP:dUMP Phosphotransferase (URIDK3), EC 3.2.1.18
   ATP + dUMP <=> ADP + dUDP  (cytosol)
   Genes: WKI_RS01595 or WKI_RS03830 or WP_001295237.1
   MetaNetX MNXR70065

34. UTPcytidine 5-phosphotransferase (CYTDK4), EC 2.7.1.48
   Cytidine + UTP => CMP + H+ + UDP  (cytosol)
   Genes: WKI_RS11620 or WP_001295424.1 or (WP_001774978.1 or WKI_RS08275)
   MetaNetX MNXR73672

35. Nucleoside-Diphosphate Kinase (ATP:UDP) (NDPK2), EC 2.7.4.6
   ATP + UDP <=> ADP + UTP  (cytosol)
   Genes: 1169397.3.2713_16.peg
   Rhea 25101; KEGG R00156; MetaNetX MNXR101935

36. ribonucleoside-triphosphate reductase (UTP) (RNTR4), EC 1.17.4.2
   Reduced thioredoxin + UTP => dUTP + H2O + Oxidized thioredoxin  (cytosol)
   Genes: WKI_RS00850
   KEGG R02023; MetaNetX MNXR104079

37. Uridine triphosphate:AMP phosphotransferase (UTPATPT), EC 2.7.4.10
   AMP + UTP <=> ADP + UDP  (cytosol)
   Genes: 1169397.3.584_17.peg
   MetaNetX MNXR73615

38. Ribonucleoside-Diphosphate Reductase (CDP) (RNDR3), EC 1.17.4.1
   CDP + Reduced thioredoxin => dCDP + H2O + Oxidized thioredoxin  (cytosol)
   Genes: WKI_RS10820 or (WKI_RS08935 and WKI_RS08925 and WKI_RS08930) or WKI_RS10825
   KEGG R02024; MetaNetX MNXR104064

39. Deoxyguanylate Kinase (dGMP:ATP) (DGK1), EC 2.7.4.12, 2.7.4.13, 2.7.4.8
   ATP + dGMP <=> ADP + dGDP  (cytosol)
   Genes: (WKI_RS01595 or WKI_RS03830 or WP_001295237.1) or (WKI_RS03830 or WP_001295237.1 or WKI_RS01595)
   Rhea 12700; KEGG R02090; MetaNetX MNXR97320

40. adenylate kinase (dGTP) (ADK9)
   AMP + dGTP <=> ADP + dGDP  (cytosol)
   Genes: 1169397.3.584_17.peg

41. Nucleoside-Diphosphate Kinase (ATP:dGDP) (NDPK5), EC 2.7.4.6
   ATP + dGDP <=> ADP + dGTP  (cytosol)
   Genes: WKI_RS09530 or WP_000963837.1
   Rhea 27693; KEGG R01857; MetaNetX MNXR96118

42. Deoxyuridine Kinase (ATP:Deoxyuridine) (DURIK1), EC 2.7.1.145, 2.7.1.21
   ATP + Deoxyuridine => ADP + dUMP + H+  (cytosol)
   Genes: (WKI_RS15925 or WP_000068067.1) or WP_001173673.1
   Rhea 28209; KEGG R02099; MetaNetX MNXR97817

43. Thymidylate Synthase (TMDS), EC 2.1.1.45
   dUMP + 5,10-Methylenetetrahydrofolate => 7,8-Dihydrofolate + dTMP  (cytosol)
   Genes: 1169397.3.3005_20.peg
   KEGG R02101; MetaNetX MNXR104889

44. DTMP Kinase (DTMPK), EC 2.7.4.12, 2.7.4.13, 2.7.4.9
   ATP + dTMP => ADP + dTDP  (cytosol)
   Genes: WKI_RS16510 or WP_001257000.1
   Rhea 13520; KEGG R02094; MetaNetX MNXR97804

45. adenylate kinase (dTTP) (ADK10)
   AMP + dTTP <=> ADP + dTDP  (cytosol)
   Genes: 1169397.3.584_17.peg

46. Nucleoside-Diphosphate Kinase (ATP:dTDP) (NDPK4), EC 2.7.4.6
   ATP + dTDP <=> ADP + dTTP  (cytosol)
   Genes: WKI_RS09530 or WP_000963837.1
   Rhea 27685; KEGG R02093; MetaNetX MNXR101937

47. Deoxyuridine Phosphorylase (DURIPP), EC 2.4.2.1, 2.4.2.2, 2.4.2.3, 2.4.2.4
   Deoxyuridine + phosphate <=> 2-Deoxy-D-ribose 1-phosphate + uracil  (cytosol)
   Genes: WKI_RS21885 or WP_000224877.1
   Rhea 22827; KEGG R02484; MetaNetX MNXR97818

48. guanosine-5-triphosphate,3-diphosphate diphosphatase (GTPDPDP), EC 3.6.1.40
   Guanosine 3-diphosphate 5-triphosphate + H2O => H+ + phosphate + Guanosine 3,5-bis(diphosphate)  (cytosol)
   Genes: WKI_RS03195 or WP_001384924.1
   MetaNetX MNXR69191

49. guanosine-3,5-bis(diphosphate) 3-diphosphatase (PPGPPDP), EC 3.1.7.2
   H2O + Guanosine 3,5-bis(diphosphate) => GDP + Diphosphate  (cytosol)
   Genes: WKI_RS08370 or WKI_RS03820
   MetaNetX MNXR69771

50. Inosine hydrolase (INSH), EC 3.2.2.8
   H2O + Inosine => Hypoxanthine + D-ribose  (cytosol)
   Genes: WKI_RS11180 or WKI_RS21675
   MetaNetX MNXR69281

51. Nucleoside-Diphosphate Kinase (ATP:GDP) (NDPK1), EC 2.7.4.6
   ATP + GDP <=> ADP + GTP  (cytosol)
   Genes: WKI_RS09530 or WP_000963837.1
   Rhea 27689; KEGG R00330; MetaNetX MNXR96119

52. Nucleoside-Diphosphate Kinase (ATP:DIDP) (NDPK10), EC 2.7.4.6
   ATP + dIDP <=> ADP + dITP(4-)  (cytosol)
   Genes: WP_000963837.1
   Rhea 30942; KEGG R03530; MetaNetX MNXR101934

53. ATP:nucleoside-phosphate phosphotransferase (NPPH)
   ATP + Nucleoside phosphate <=> ADP + Nucleoside diphosphate  (cytosol)
   Genes: WP_001295237.1 or WKI_RS03830 or WKI_RS01595

54. 5-Nucleotidase (dAMP) (NTD6), EC 3.1.3.5, 3.1.3.89
   dAMP(2-) + H2O => 2-deoxyadenosine + phosphate  (cytosol)
   Genes: WKI_RS19685
   Rhea 29374; KEGG R02088; MetaNetX MNXR102036

55. Deoxyadenosine Deaminase (DADA), EC 3.5.4.4
   2-deoxyadenosine + H2O + H+ => Deoxyinosine + Ammonium  (cytosol)
   Genes: WKI_RS13785 or WP_000567478.1
   Rhea 28193; KEGG R02556; MetaNetX MNXR97076

56. 5-Nucleotidase (AMP) (NTD7), EC 3.1.3.5
   AMP + H2O => Adenosine + phosphate  (cytosol)
   Genes: WKI_RS19685
   Rhea 29378; KEGG R00183; MetaNetX MNXR102037

57. Adenosine Kinase (ADNK1), EC 2.7.1.20, 2.7.1.74
   Adenosine + ATP => ADP + AMP + H+  (cytosol)
   Genes: WKI_RS21325 or WP_001269520.1
   Rhea 20827; KEGG R00185; MetaNetX MNXR95456

58. 5-Nucleotidase (dGMP) (NTD8), EC 3.1.3.5, 3.1.3.89
   dGMP + H2O => Deoxyguanosine + phosphate  (cytosol)
   Genes: WKI_RS19685
   Rhea 29382; KEGG R01968; MetaNetX MNXR102038

59. 3, 5-Cyclic-Nucleotide Phosphodiesterase (PDE4), EC 3.1.4.17, 3.1.4.35
   3,5-cyclic GMP(1-) + H2O => GMP + H+  (cytosol)
   Genes: WKI_RS06980 or WKI_RS06375
   Rhea 16960; KEGG R01234; MetaNetX MNXR100078

60. Guanylate Kinase (GMP:ATP) (GK1), EC 2.7.4.8
   ATP + GMP <=> ADP + GDP  (cytosol)
   Genes: (WKI_RS01595 or WKI_RS03830 or WP_001295237.1) or (WP_001295237.1 or WKI_RS03830 or WKI_RS01595)
   Rhea 20783; KEGG R00332; MetaNetX MNXR100144

61. guanylate kinase (GMPdATP) (GK2), EC 2.7.4.8
   dATP + GMP <=> dADP + GDP  (cytosol)
   Genes: WP_001295237.1 or WKI_RS03830 or WKI_RS01595
   MetaNetX MNXR69139

62. adenylate kinase (dATP) (ADK7)
   AMP + dATP <=> ADP + dADP  (cytosol)
   Genes: 1169397.3.584_17.peg

63. Nucleoside-Diphosphate Kinase (ATP:dADP) (NDPK8), EC 2.7.4.6
   ATP + dADP <=> ADP + dATP  (cytosol)
   Genes: WKI_RS09530 or WP_000963837.1
   Rhea 27677; KEGG R01137; MetaNetX MNXR101940

64. ATP:AMP Phosphotransferase Ec:2.7.4.11 (r0345)
   ATP + dAMP(2-) <=> ADP + dADP  (cytosol)
   Genes: WKI_RS19715 or WP_001220233.1
   MetaNetX MNXR68634

65. GMP Reductase (GMPR), EC 1.7.1.7
   GMP + 2 H+ + NADPH => IMP + NADP+ + Ammonium  (cytosol)
   Genes: 1169397.3.237.peg
   Rhea 17188; KEGG R01134; MetaNetX MNXR100382

66. Adenylosuccinate Synthase (ADSS), EC 6.3.4.4
   L-aspartate + GTP + IMP => N6-(1,2-Dicarboxyethyl)-AMP + GDP + 2 H+ + phosphate  (cytosol)
   Genes: 1169397.3.4468.peg
   Rhea 15756; KEGG R01135; MetaNetX MNXR95495

67. IMP Dehydrogenase (IMPD), EC 1.1.1.205
   H2O + IMP + NAD+ => H+ + NADH + Xanthosine 5-phosphate  (cytosol)
   Genes: 1169397.3.2702_19.peg
   Rhea 11711; KEGG R01130; MetaNetX MNXR100830

68. GMP Synthase (GMPS2), EC 6.3.5.2
   ATP + L-glutamine + H2O + Xanthosine 5-phosphate => AMP + L-glutamate + GMP + 2 H+ + Diphosphate  (cytosol)
   Genes: 1169397.3.2703_17.peg
   Rhea 11683; KEGG R01231; MetaNetX MNXR100384

69. 5-Nucleotidase (GMP) (NTD9), EC 3.1.3.5
   GMP + H2O => Guanosine + phosphate  (cytosol)
   Genes: WKI_RS19685
   Rhea 27717; KEGG R01227; MetaNetX MNXR100381

70. Guanosine ribohydrolase (GNNUC), EC 3.2.2.1
   Guanosine + H2O => Guanine + D-ribose  (cytosol)
   Genes: WKI_RS11180 or WKI_RS21675
   MetaNetX MNXR69180

71. guanosine kinase (GSNK), EC 2.7.1.73
   ATP + Guanosine => ADP + GMP + H+  (cytosol)
   Genes: WKI_RS19700
   MetaNetX MNXR2817

72. Guanosine Aminohydrolase (r1384), EC 3.5.4.15
   Guanosine + H2O + H+ <=> Ammonium + xanthosine  (cytosol)
   Genes: WKI_RS11665
   KEGG R02145; MetaNetX MNXR105466

73. Xanthosine hydrolase (XTSNH), EC 3.2.2.8
   H2O + xanthosine => D-ribose + Xanthine  (cytosol)
   Genes: WKI_RS11180 or WKI_RS21675
   MetaNetX MNXR70077

74. 5-Nucleotidase (XMP) (NTD10), EC 3.1.3.5
   H2O + Xanthosine 5-phosphate => phosphate + xanthosine  (cytosol)
   Genes: WKI_RS19685
   Rhea 28533; KEGG R02719; MetaNetX MNXR102029

75. Ribonucleoside-Diphosphate Reductase (ADP) (RNDR1), EC 1.17.4.1
   ADP + Reduced thioredoxin => dADP + H2O + Oxidized thioredoxin  (cytosol)
   Genes: WKI_RS10820 or (WKI_RS08935 and WKI_RS08925 and WKI_RS08930) or WKI_RS10825
   KEGG R02017; MetaNetX MNXR104060

76. Ribonucleoside-Diphosphate Reductase (GDP) (RNDR2), EC 1.17.4.1
   GDP + Reduced thioredoxin => dGDP + H2O + Oxidized thioredoxin  (cytosol)
   Genes: WKI_RS10820 or (WKI_RS08930 and WKI_RS08925 and WKI_RS08935) or WKI_RS10825
   KEGG R02019; MetaNetX MNXR104062

77. Ribonucleoside-Diphosphate Reductase (UDP) (RNDR4), EC 1.17.4.1
   Reduced thioredoxin + UDP => dUDP + H2O + Oxidized thioredoxin  (cytosol)
   Genes: WKI_RS10820 or (WKI_RS08930 and WKI_RS08935 and WKI_RS08925) or WKI_RS10825
   KEGG R02018; MetaNetX MNXR104066

78. ribonucleoside-triphosphate reductase (ATP) (RNTR1), EC 1.17.4.2
   ATP + Reduced thioredoxin => dATP + H2O + Oxidized thioredoxin  (cytosol)
   Genes: WKI_RS00850
   KEGG R02014; MetaNetX MNXR104070

79. ribonucleoside-triphosphate reductase (GTP) (RNTR2), EC 1.17.4.2
   GTP + Reduced thioredoxin => dGTP + H2O + Oxidized thioredoxin  (cytosol)
   Genes: WKI_RS00850
   KEGG R02020; MetaNetX MNXR104073

80. Sulfate Adenylyltransferase (SADT), EC 2.7.7.4
   ATP + H+ + sulfate => 5-adenylyl sulfate(2-) + Diphosphate  (cytosol)
   Genes: 1169397.3.2923_9.peg or 1169397.3.2924_10.peg
   KEGG R00529; MetaNetX MNXR104240

81. Adenylyl-Sulfate Kinase (ADSK), EC 2.7.1.25
   5-adenylyl sulfate(2-) + ATP => ADP + H+ + Phosphoadenosine phosphosulfate  (cytosol)
   Genes: 1169397.3.2922.peg
   Rhea 24155; KEGG R00509; MetaNetX MNXR95159

82. Thymidine Kinase (ATP:Thymidine) (TMDK1), EC 2.7.1.145, 2.7.1.21
   ATP + Thymidine => ADP + dTMP + H+  (cytosol)
   Genes: (WKI_RS15925 or WP_000068067.1) or WP_001173673.1
   KEGG R01567; MetaNetX MNXR104885

83. UMP Kinase (UMPK), EC 2.7.4.14, 2.7.4.22, 2.7.4.4
   ATP + UMP <=> ADP + UDP  (cytosol)
   Genes: (WP_001220233.1 or WKI_RS19715) or (WKI_RS01595 or WP_001295237.1 or WKI_RS03830)
   KEGG R00158; MetaNetX MNXR105118

84. ITPcytidine 5-phosphotransferase (CYTDK3), EC 2.7.4.14
   Cytidine + ITP(3-) => CMP + H+ + IDP(3-)  (cytosol)
   Genes: (WKI_RS17420 or WP_000125016.1) or (WKI_RS08275 or WP_001774978.1)
   MetaNetX MNXR73711

85. Nucleoside-Diphosphate Kinase (ATP:IDP) (NDPK9), EC 2.7.4.6
   ATP + IDP(3-) <=> ADP + ITP(3-)  (cytosol)
   Genes: WKI_RS09530 or WP_000963837.1
   Rhea 30350; KEGG R00722; MetaNetX MNXR101941

Genes: WKI_RS00960, WKI_RS03735, WP_001065694.1, 1169397.3.584_17.peg, WP_001220233.1, WKI_RS19715, WKI_RS06880, WP_000281680.1, WKI_RS03055, WKI_RS21325, WP_001269520.1, WKI_RS06970, 1169397.3.2922.peg, 1169397.3.4468.peg, WP_001060231.1, WKI_RS11915, WKI_RS21575, WKI_RS00955, WKI_RS06375, WKI_RS06980, WKI_RS08390, WP_000207683.1, WKI_RS06155, WKI_RS11620, WP_001295424.1, WP_001774978.1, WKI_RS08275, WKI_RS17420, WP_000125016.1, WKI_RS13785, WP_000567478.1, WKI_RS11625, WP_001234767.1, WKI_RS01595, WKI_RS03830, WP_001295237.1, WKI_RS16510, WP_001257000.1, WKI_RS15925, WP_000068067.1, WP_001173673.1, WKI_RS21885, WP_000224877.1, 1169397.3.237.peg, 1169397.3.2703_17.peg, WKI_RS11180, WKI_RS21675, WKI_RS19700, WKI_RS03195, WP_001384924.1, WKI_RS20565, WKI_RS07920, WKI_RS07915, WKI_RS07910, 1169397.3.2702_19.peg, WKI_RS09530, WP_000963837.1, 1169397.3.2713_16.peg, WKI_RS19685, WKI_RS08370, WKI_RS03820, WKI_RS10820, WKI_RS08935, WKI_RS08925, WKI_RS08930, WKI_RS10825, WKI_RS00850, 1169397.3.2923_9.peg, 1169397.3.2924_10.peg, 1169397.3.3005_20.peg, WKI_RS11665